Path2Models BMID000000141745: Pentose and glucuronate interconversions
Organism: Microcystis aeruginosa (strain NIES-843)
4 reactions and 6 genes.
The model assigns no subsystems; reactions are grouped by the KEGG pathway of their KEGG reaction, so a group may be only a fragment of its pathway. Arrows are two-way because the pipeline did not curate directions.

- D-xylulose 5-phosphate(2-) ⇌ D-ribulose 5-phosphate(2-) in the intracellular. D-Ribulose-5-phosphate 3-epimerase (EC 5.1.3.1), encoded by MAE_61690 or MetaCyc_GHO8_6219_MONOMER.
- H2O + UDP-D-glucose(2-) + 2 NAD(+) ⇌ 3 H(+) + 2 NADH(2-) + UDP-alpha-D-glucuronate(3-) in the intracellular. UDP-glucose:NAD+ 6-oxidoreductase (EC 1.1.1.22), encoded by MAE_18150 or MetaCyc_GHO8_1820_MONOMER.
- H2O + NADP(+) + 2,5-dioxopentanoate ⇌ 2 H(+) + 2-oxoglutarate + NADPH in the intracellular. 2,5-dioxopentanoate:NADP+ 5-oxidoreductase (EC 1.2.1.-, 1.2.1.26, 1.2.1.3), encoded by MAE_01980.
- H(+) + diphosphate(3-) + UDP-D-glucose(2-) ⇌ H(+) + UTP (3-) + alpha-D-glucose 1-phosphate(2-) in the intracellular. UTP:alpha-D-glucose-1-phosphate uridylyltransferase (EC 2.7.7.9), encoded by MetaCyc_GHO8_20_MONOMER.